KBase model GCF_000219535.2: Nitrogen metabolism
Organism: Brevibacillus laterosporus LMG 15441
5 reactions and 6 genes.
The model file names no subsystems; reactions are grouped by the subsystem or pathway that their identifiers have in BiGG, VMH, KEGG or MetaCyc, so a group may be only a fragment of its pathway.

1. ammonium-hydroxide:NADP+ oxidoreductase (rxn00568_c0), EC 1.6.6.-, 1.7.1.15, 1.7.1.4
   3 NADH + 5 H+ + Nitrite → 2 H2O + 3 NAD + NH3  (cytosol)
   Genes: BRLA_RS13175 and BRLA_RS07370 and BRLA_RS05045 and BRLA_RS05050

2. carbonate hydro-lyase (carbon-dioxide-forming) (rxn00102_c0), EC 4.2.1.1
   H+ + H2CO3 ⇌ H2O + CO2  (cytosol)
   Genes: BRLA_RS01730

3. nitric oxide, NAD(P)H2:oxygen oxidoreductase (rxn03990_c0), EC 1.14.12.17
   NADH + 2 O2 + 2 NO ⇌ NAD + H+ + 2 Nitrate  (cytosol)
   Genes: BRLA_RS22280

4. nitric oxide, NADPH2:oxygen oxidoreductase (rxn03991_c0), EC 1.14.12.17
   NADPH + 2 O2 + 2 NO ⇌ NADP + H+ + 2 Nitrate  (cytosol)
   Genes: BRLA_RS22280

5. Nitrite reductase (NAD(P)H) (rxn00569_c0), EC 1.7.1.4
   3 NADPH + 5 H+ + Nitrite → 2 H2O + 3 NADP + NH3  (cytosol)
   Genes: BRLA_RS05045 or (BRLA_RS07370 and BRLA_RS05050)

Genes: BRLA_RS13175, BRLA_RS07370, BRLA_RS05045, BRLA_RS05050, BRLA_RS01730, BRLA_RS22280